Alanine and aspartate metabolism in Streptococcus agalactiae GB00264
Subsystem of AGORA2 Streptococcus agalactiae GB00264, a genome-scale metabolic model of Streptococcus agalactiae GB00264, version 2.01. It holds 8 reactions and 8 genes.

- L-alanine <=> D-alanine in the cytosol. Alanine Racemase (EC 5.1.1.1), encoded by 1154913.3.1412.peg. Rhea 20252; KEGG R00401; MetaNetX MNXR95693.
- 2 D-alanine + ATP => ADP + D-Alanyl-D-alanine + H+ + phosphate in the cytosol. D-alanine--D-alanine ligase (EC 6.3.2.4), no gene assigned. MetaNetX MNXR614.
- N-acetyl-L-aspartate(2-) + H2O => Acetate + L-aspartate in the cytosol. N-Acetyl-L-Aspartate Amidohydrolase (EC 3.5.1.15), encoded by SAG0322_RS114045. MetaNetX MNXR101806.
- L-aspartate + ATP + L-citrulline <=> AMP + N(omega)-(L-Arginino)succinate + H+ + Diphosphate in the cytosol. argininosuccinate synthase, reversible (EC 6.3.4.5), encoded by 1154913.3.1621_23.peg. MetaNetX MNXR783.
- N(omega)-(L-Arginino)succinate <=> L-arginine + Fumarate in the cytosol. Argininosuccinate Lyase (EC 4.3.2.1), encoded by 1154913.3.1284_25.peg or 1154913.3.1620_26.peg. Rhea 24023; KEGG R01086; MetaNetX MNXR95948.
- L-aspartate + ATP + Ammonium => AMP + L-asparagine + H+ + Diphosphate in the cytosol. asparagine synthetase (EC 6.3.1.1), encoded by 1154913.3.1995.peg. MetaNetX MNXR81756.
- L-asparagine + H2O => L-aspartate + Ammonium in the cytosol. L-Asparagine Amidohydrolase / Cyanoamino Acid Metabolism / Nitrogen Metabolism Ec:3.5.1.1 Ec:3.5.1.38, encoded by 1154913.3.1407_15.peg. MetaNetX MNXR81754.
- 2-Oxoglutarate + L-aspartate <=> L-glutamate + Oxaloacetate in the cytosol. Aspartate Transaminase (EC 2.6.1.1), encoded by 1154913.3.1571.peg. Rhea 21827; KEGG R00355; MetaNetX MNXR96079.